Galactose metabolism in an organism or community that the file does not name
Subsystem of SRR9275565.asm1 (Gibbons-Lab/2021_microbiome_course_data), a genome-scale metabolic model of an organism or community that the file does not name. It holds 6 reactions and 4 genes.
The model file names no subsystems; reactions are grouped by the subsystem or pathway that their identifiers have in BiGG, VMH, KEGG or MetaCyc, so a group may be only a fragment of its pathway.

1. Galactose-6-phosphate isomerase (GAL6PI)
   D-Galactose 6-phosphate ⇌ D-Tagatose 6-phosphate  (cytosol)

2. CT6PT
   CTP + D-Tagatose 6-phosphate → CDP + H+ + D-Tagatose 1,6-biphosphate  (cytosol)
   Genes: k141_894_79

3. UT6PT
   D-Tagatose 6-phosphate + UTP → H+ + D-Tagatose 1,6-biphosphate + UDP  (cytosol)
   Genes: k141_894_79

4. Aldose 1-epimerase (galactose) (GALM2), EC 5.1.3.3
   Beta D-Galactose → D-Galactose  (cytosol)
   Genes: k141_461_14 or k141_573_12

5. Galactose 1 phosphate uridylyltransferase (GALT), EC 2.7.7.10, 2.7.7.64
   Alpha-D-Galactose 1-phosphate + H+ + UTP ⇌ Diphosphate + UDPgalactose  (cytosol)

6. Raffinose galactohydrolase (RAFGH), EC 3.2.1.22
   H2O + Raffinose → D-Galactose + Sucrose  (cytosol)
   Genes: k141_628_123

Genes: k141_894_79, k141_461_14, k141_573_12, k141_628_123